One subsystem of iBif452.V01.00 (beatrizgj/MDPbiomeGEM), a genome-scale metabolic model of an organism or community that the file does not name: 4 reactions and 6 genes.
The model file names no subsystems; reactions are grouped by the subsystem or pathway that their identifiers have in BiGG, VMH, KEGG or MetaCyc, so a group may be only a fragment of its pathway.

1. glutamine synthetase, EC 6.3.1.2
   Ammonium_H3N + L-Glutamate_C5H9NO4 + ATP_C10H16N5O13P3 → L-Glutamine_C5H10N2O3 + ADP_C10H15N5O10P2 + H+ + Phosphate_H3O4P  (cytosol)
   Genes: BIFADO_01969 and BIFADO_02238

2. glutamate synthase (NADPH), EC 1.4.1.13
   NADPH_C21H30N7O17P3 + 2-Oxoglutarate_C5H6O5 + L-Glutamine_C5H10N2O3 + H+ → NADP+_C21H28N7O17P3 + 2 L-Glutamate_C5H9NO4  (cytosol)
   Genes: BIFADO_01257 and BIFADO_01258

3. glutamate dehydrogenase (NADP), EC 1.4.1.13, 1.4.1.3, 1.4.1.4
   NADP+_C21H28N7O17P3 + L-Glutamate_C5H9NO4 + H2O_H2O ⇌ NADPH_C21H30N7O17P3 + Ammonium_H3N + 2-Oxoglutarate_C5H6O5 + H+  (cytosol)
   Genes: BIFADO_00163

4. Glutamate Decarboxylase, EC 4.1.1.15
   L-Glutamate_C5H9NO4 + H+ → 4-Aminobutanoate_C4H9NO2 + CO2_CO2  (cytosol)
   Genes: BIFADO_01777

Subsystem: Glutamate metabolism